SRR9206146.asm1 (Gibbons-Lab/2021_microbiome_course_data): Lysine biosynthesis
Organism: an organism or community that the file does not name
5 reactions and 4 genes.
The model file names no subsystems; reactions are grouped by the subsystem or pathway that their identifiers have in BiGG, VMH, KEGG or MetaCyc, so a group may be only a fragment of its pathway.

1. Dihydrodipicolinate reductase (NADH) reversible, EC 1.3.1.26
   2,3-Dihydrodipicolinate + H+ + NADH => NAD+ + 2,3,4,5-Tetrahydrodipicolinate  (cytosol)
   Genes: k141_51_69

2. L-2,3,4,5-tetrahydrodipicolinate N2-acetyltransferase, EC 2.3.1.-, 2.3.1.89
   Acetyl-CoA + H2O + 2,3,4,5-Tetrahydrodipicolinate <=> CoA + N-Acetyl-L-2-amino-6-oxopimelate  (cytosol)
   Genes: k141_532_5

3. E N-acetyl-L,L-diaminopimelate aminotransferase, EC 2.6.1.-
   L-Glutamate + N-Acetyl-L-2-amino-6-oxopimelate <=> 2-Oxoglutarate + N6-Acetyl-LL-2,6-diaminoheptanedioate  (cytosol)
   Genes: k141_74_80

4. AACT
   Acetyl-CoA + 2-Oxoglutarate + H2O + 2 H+ <=> CoA + 2 Hydroxybutane 1 2 4 tricarboxylate C7H7O7  (cytosol)
   Genes: k141_134_58

5. HICITD
   Homoisocitrate C7H7O7 + NAD+ <=> 2 Oxoadipate + CO2 + 3 H+ + NADH  (cytosol)
   Genes: k141_134_58

Genes: k141_134_58, k141_74_80, k141_51_69, k141_532_5